Aromatic Compounds Degradation, Nicotinic acid pathway in Pseudomonas putida KT2440
Subsystem of m9-EX_glc_e:7.44Context_Model (extrevaro/e-merlin), a genome-scale metabolic model of Pseudomonas putida KT2440. It holds 6 reactions and 7 genes.
The model file names no subsystems; reactions are grouped by the subsystem or pathway that their identifiers have in BiGG, VMH, KEGG or MetaCyc, so a group may be only a fragment of its pathway.

reaction | equation | compartment | EC | gene rule | PMID
Nicotinic acid 6 Hydroxylase | Nicotinate + 0.5 O2 → 6-Hydroxynicotinate | cytosol | - | PP_3947 and PP_3948 | -
6 hydroxynicotinic acid monooxygenase | 6-Hydroxynicotinate + 2 H+ + NADH + O2 → CO2 + 2,5-Dihydroxypyridine + H2O + NAD+ | cytosol | 1.14.13.114 | PP_3944 | -
2 5 dihydroxypyridine dioxygenase | 2,5-Dihydroxypyridine + O2 → H+ + N-Formyl maleamic acid | cytosol | 1.13.11.9 | PP_3945 | -
N Formyl maleate deformylase | H2O + N-Formyl maleamic acid → Formate + H+ + Maleamate | cytosol | 3.5.1.106 | PP_3943 | -
Pyrazinamidase | H2O + Maleamate → Maleate + Ammonium | cytosol | 3.5.1.107 | PP_3941 | -
Maleate cis trans isomerase | Maleate ⇌ Fumarate | cytosol | 5.2.1.1 | PP_3942 | -

Genes: PP_3942, PP_3947, PP_3948, PP_3943, PP_3945, PP_3941, PP_3944